Pathway: Metabolic pathways - Tetragenococcus halophilus YJ1 (part 1 of 4)
KEGG pathway tey01100
Organism: Tetragenococcus halophilus YJ1 (Prokaryotes > Bacteria > Bacilli > Tetragenococcus)
Projected from a reference pathway through KEGG orthologs, so not all of it need apply to this organism.
Class: Pathway map

## Fatty acid biosynthesis, elongation (module M00083, complete in this genome)
(1) Acetyl-[acyl-carrier protein] + Malonyl-[acyl-carrier protein] <=> Acetoacetyl-[acp]. Acetyl-[acyl-carrier protein] + Malonyl-[acyl-carrier protein] <=> Acetoacetyl-[acp] + CO2 + Acyl-carrier protein (R04355, EC 2.3.1.179). Catalysed by 3-oxoacyl-[acyl-carrier-protein] synthase II: fabF (GLW17_11130).
(2) Acetoacetyl-[acp] <=> (3R)-3-Hydroxybutanoyl-[acyl-carrier protein]. (3R)-3-Hydroxybutanoyl-[acyl-carrier protein] + NADP+ <=> Acetoacetyl-[acp] + NADPH + H+ (R04533, EC 1.1.1.100). Catalysed by 3-oxoacyl-[acyl-carrier protein] reductase: GLW17_00790, fabG (GLW17_11125).
(3) (3R)-3-Hydroxybutanoyl-[acyl-carrier protein] <=> But-2-enoyl-[acyl-carrier protein]. (3R)-3-Hydroxybutanoyl-[acyl-carrier protein] <=> But-2-enoyl-[acyl-carrier protein] + H2O (R04428, EC 4.2.1.59). Catalysed by 3-hydroxyacyl-[acyl-carrier-protein] dehydratase: fabZ (GLW17_00620), fabZ (GLW17_11140).
(4) But-2-enoyl-[acyl-carrier protein] <=> Butyryl-[acp]. Butyryl-[acp] + NAD+ <=> But-2-enoyl-[acyl-carrier protein] + NADH + H+ (R04429, EC 1.3.1.9). Catalysed by enoyl-[acyl-carrier protein] reductase I: fabI (GLW17_00615). Alternatively: Butyryl-[acp] + NADP+ <=> But-2-enoyl-[acyl-carrier protein] + NADPH + H+ (R04430, EC 1.3.1.10). Catalysed by enoyl-[acyl-carrier protein] reductase I: fabI.
(5) Butyryl-[acp] + Malonyl-[acyl-carrier protein] <=> 3-Oxohexanoyl-[acp]. Butyryl-[acp] + Malonyl-[acyl-carrier protein] <=> 3-Oxohexanoyl-[acp] + CO2 + Acyl-carrier protein (R04952, EC 2.3.1.179). Catalysed by 3-oxoacyl-[acyl-carrier-protein] synthase II: fabF.
(6) 3-Oxohexanoyl-[acp] <=> (3R)-3-Hydroxyhexanoyl-[acyl-carrier protein]. (3R)-3-Hydroxyhexanoyl-[acyl-carrier protein] + NADP+ <=> 3-Oxohexanoyl-[acp] + NADPH + H+ (R04953, EC 1.1.1.100). Catalysed by 3-oxoacyl-[acyl-carrier protein] reductase: GLW17_00790, fabG.
(7) (3R)-3-Hydroxyhexanoyl-[acyl-carrier protein] <=> trans-Hex-2-enoyl-[acp]. (3R)-3-Hydroxyhexanoyl-[acyl-carrier protein] <=> trans-Hex-2-enoyl-[acp] + H2O (R04954, EC 4.2.1.59). Catalysed by 3-hydroxyacyl-[acyl-carrier-protein] dehydratase: fabZ.
(8) trans-Hex-2-enoyl-[acp] <=> Hexanoyl-[acp]. Hexanoyl-[acp] + NAD+ <=> trans-Hex-2-enoyl-[acp] + NADH + H+ (R04955, EC 1.3.1.9). Catalysed by enoyl-[acyl-carrier protein] reductase I: fabI. Alternatively: Hexanoyl-[acp] + NADP+ <=> trans-Hex-2-enoyl-[acp] + NADPH + H+ (R04956, EC 1.3.1.10). Catalysed by enoyl-[acyl-carrier protein] reductase I: fabI.
(9) Hexanoyl-[acp] + Malonyl-[acyl-carrier protein] <=> 3-Oxooctanoyl-[acp]. Hexanoyl-[acp] + Malonyl-[acyl-carrier protein] <=> 3-Oxooctanoyl-[acp] + CO2 + Acyl-carrier protein (R04957, EC 2.3.1.179). Catalysed by 3-oxoacyl-[acyl-carrier-protein] synthase II: fabF.
(10) 3-Oxooctanoyl-[acp] <=> (3R)-3-Hydroxyoctanoyl-[acyl-carrier protein]. (3R)-3-Hydroxyoctanoyl-[acyl-carrier protein] + NADP+ <=> 3-Oxooctanoyl-[acp] + NADPH + H+ (R04536, EC 1.1.1.100). Catalysed by 3-oxoacyl-[acyl-carrier protein] reductase: GLW17_00790, fabG.
(11) (3R)-3-Hydroxyoctanoyl-[acyl-carrier protein] <=> trans-Oct-2-enoyl-[acp]. (3R)-3-Hydroxyoctanoyl-[acyl-carrier protein] <=> trans-Oct-2-enoyl-[acp] + H2O (R04537, EC 4.2.1.59). Catalysed by 3-hydroxyacyl-[acyl-carrier-protein] dehydratase: fabZ.
(12) trans-Oct-2-enoyl-[acp] <=> Octanoyl-[acp]. Octanoyl-[acp] + NAD+ <=> trans-Oct-2-enoyl-[acp] + NADH + H+ (R04958, EC 1.3.1.9). Catalysed by enoyl-[acyl-carrier protein] reductase I: fabI. Alternatively: Octanoyl-[acp] + NADP+ <=> trans-Oct-2-enoyl-[acp] + NADPH + H+ (R04959, EC 1.3.1.10). Catalysed by enoyl-[acyl-carrier protein] reductase I: fabI.
(13) Octanoyl-[acp] + Malonyl-[acyl-carrier protein] <=> 3-Oxodecanoyl-[acp]. Octanoyl-[acp] + Malonyl-[acyl-carrier protein] <=> 3-Oxodecanoyl-[acp] + CO2 + Acyl-carrier protein (R04960, EC 2.3.1.179). Catalysed by 3-oxoacyl-[acyl-carrier-protein] synthase II: fabF.
(14) 3-Oxodecanoyl-[acp] <=> (3R)-3-Hydroxydecanoyl-[acyl-carrier protein]. (3R)-3-Hydroxydecanoyl-[acyl-carrier protein] + NADP+ <=> 3-Oxodecanoyl-[acp] + NADPH (R04534, EC 1.1.1.100). Catalysed by 3-oxoacyl-[acyl-carrier protein] reductase: GLW17_00790, fabG.
(15) (3R)-3-Hydroxydecanoyl-[acyl-carrier protein] <=> trans-Dec-2-enoyl-[acp]. (3R)-3-Hydroxydecanoyl-[acyl-carrier protein] <=> trans-Dec-2-enoyl-[acp] + H2O (R04535, EC 4.2.1.59). Catalysed by 3-hydroxyacyl-[acyl-carrier-protein] dehydratase: fabZ.
(16) trans-Dec-2-enoyl-[acp] <=> Decanoyl-[acp]. Decanoyl-[acp] + NAD+ <=> trans-Dec-2-enoyl-[acp] + NADH + H+ (R04961, EC 1.3.1.9). Catalysed by enoyl-[acyl-carrier protein] reductase I: fabI. Alternatively: Decanoyl-[acp] + NADP+ <=> trans-Dec-2-enoyl-[acp] + NADPH + H+ (R04962, EC 1.3.1.10). Catalysed by enoyl-[acyl-carrier protein] reductase I: fabI.
(17) Decanoyl-[acp] + Malonyl-[acyl-carrier protein] <=> 3-Oxododecanoyl-[acp]. Decanoyl-[acp] + Malonyl-[acyl-carrier protein] <=> 3-Oxododecanoyl-[acp] + CO2 + Acyl-carrier protein (R04963, EC 2.3.1.179). Catalysed by 3-oxoacyl-[acyl-carrier-protein] synthase II: fabF.
(18) 3-Oxododecanoyl-[acp] <=> (3R)-3-Hydroxydodecanoyl-[acyl-carrier protein]. (3R)-3-Hydroxydodecanoyl-[acyl-carrier protein] + NADP+ <=> 3-Oxododecanoyl-[acp] + NADPH + H+ (R04964, EC 1.1.1.100). Catalysed by 3-oxoacyl-[acyl-carrier protein] reductase: GLW17_00790, fabG.
(19) (3R)-3-Hydroxydodecanoyl-[acyl-carrier protein] <=> trans-Dodec-2-enoyl-[acp]. (3R)-3-Hydroxydodecanoyl-[acyl-carrier protein] <=> trans-Dodec-2-enoyl-[acp] + H2O (R04965, EC 4.2.1.59). Catalysed by 3-hydroxyacyl-[acyl-carrier-protein] dehydratase: fabZ.
(20) trans-Dodec-2-enoyl-[acp] <=> Dodecanoyl-[acyl-carrier protein]. Dodecanoyl-[acyl-carrier protein] + NAD+ <=> trans-Dodec-2-enoyl-[acp] + NADH + H+ (R04724, EC 1.3.1.9). Catalysed by enoyl-[acyl-carrier protein] reductase I: fabI. Alternatively: Dodecanoyl-[acyl-carrier protein] + NADP+ <=> trans-Dodec-2-enoyl-[acp] + NADPH + H+ (R04725, EC 1.3.1.10). Catalysed by enoyl-[acyl-carrier protein] reductase I: fabI.
(21) Dodecanoyl-[acyl-carrier protein] + Malonyl-[acyl-carrier protein] <=> 3-Oxotetradecanoyl-[acp]. Dodecanoyl-[acyl-carrier protein] + Malonyl-[acyl-carrier protein] <=> 3-Oxotetradecanoyl-[acp] + CO2 + Acyl-carrier protein (R04726, EC 2.3.1.179). Catalysed by 3-oxoacyl-[acyl-carrier-protein] synthase II: fabF.
(22) 3-Oxotetradecanoyl-[acp] <=> (3R)-3-Hydroxytetradecanoyl-[acyl-carrier protein]. (3R)-3-Hydroxytetradecanoyl-[acyl-carrier protein] + NADP+ <=> 3-Oxotetradecanoyl-[acp] + NADPH + H+ (R04566, EC 1.1.1.100). Catalysed by 3-oxoacyl-[acyl-carrier protein] reductase: GLW17_00790, fabG.
(23) (3R)-3-Hydroxytetradecanoyl-[acyl-carrier protein] <=> trans-Tetradec-2-enoyl-[acp]. (3R)-3-Hydroxytetradecanoyl-[acyl-carrier protein] <=> trans-Tetradec-2-enoyl-[acp] + H2O (R04568, EC 4.2.1.59). Catalysed by 3-hydroxyacyl-[acyl-carrier-protein] dehydratase: fabZ.
(24) trans-Tetradec-2-enoyl-[acp] <=> Tetradecanoyl-[acp]. Tetradecanoyl-[acp] + NAD+ <=> trans-Tetradec-2-enoyl-[acp] + NADH + H+ (R04966, EC 1.3.1.9). Catalysed by enoyl-[acyl-carrier protein] reductase I: fabI. Alternatively: Tetradecanoyl-[acp] + NADP+ <=> trans-Tetradec-2-enoyl-[acp] + NADPH + H+ (R04967, EC 1.3.1.10). Catalysed by enoyl-[acyl-carrier protein] reductase I: fabI.
(25) Tetradecanoyl-[acp] + Malonyl-[acyl-carrier protein] <=> 3-Oxohexadecanoyl-[acp]. Tetradecanoyl-[acp] + Malonyl-[acyl-carrier protein] <=> 3-Oxohexadecanoyl-[acp] + CO2 + Acyl-carrier protein (R04968, EC 2.3.1.179). Catalysed by 3-oxoacyl-[acyl-carrier-protein] synthase II: fabF.
(26) 3-Oxohexadecanoyl-[acp] <=> (3R)-3-Hydroxypalmitoyl-[acyl-carrier protein]. (3R)-3-Hydroxypalmitoyl-[acyl-carrier protein] + NADP+ <=> 3-Oxohexadecanoyl-[acp] + NADPH + H+ (R04543, EC 1.1.1.100). Catalysed by 3-oxoacyl-[acyl-carrier protein] reductase: GLW17_00790, fabG.
(27) (3R)-3-Hydroxypalmitoyl-[acyl-carrier protein] <=> trans-Hexadec-2-enoyl-[acp]. (3R)-3-Hydroxypalmitoyl-[acyl-carrier protein] <=> trans-Hexadec-2-enoyl-[acp] + H2O (R04544, EC 4.2.1.59). Catalysed by 3-hydroxyacyl-[acyl-carrier-protein] dehydratase: fabZ.
(28) trans-Hexadec-2-enoyl-[acp] <=> Hexadecanoyl-[acp]. Hexadecanoyl-[acp] + NAD+ <=> trans-Hexadec-2-enoyl-[acp] + NADH + H+ (R04969, EC 1.3.1.9). Catalysed by enoyl-[acyl-carrier protein] reductase I: fabI. Alternatively: Hexadecanoyl-[acp] + NADP+ <=> trans-Hexadec-2-enoyl-[acp] + NADPH + H+ (R04970, EC 1.3.1.10). Catalysed by enoyl-[acyl-carrier protein] reductase I: fabI.

## Glycolysis (Embden-Meyerhof pathway), glucose => pyruvate (module M00001, complete in this genome)
(1) alpha-D-Glucose <=> alpha-D-Glucose 6-phosphate. ATP + alpha-D-Glucose <=> ADP + alpha-D-Glucose 6-phosphate (R01786, EC 2.7.1.2). Catalysed by glucokinase: GLW17_10875.
(2) alpha-D-Glucose 6-phosphate <=> D-Fructose 6-phosphate (R13199, EC 5.3.1.9). Catalysed by glucose-6-phosphate isomerase: GLW17_10350.
(3) D-Fructose 6-phosphate <=> D-Fructose 1,6-bisphosphate. ATP + D-Fructose 6-phosphate <=> ADP + D-Fructose 1,6-bisphosphate (R00756, EC 2.7.1.11). Catalysed by 6-phosphofructokinase 1: pfkA (GLW17_10400).
(4) D-Fructose 1,6-bisphosphate <=> Glycerone phosphate + D-Glyceraldehyde 3-phosphate (R01068, EC 4.1.2.13). Catalysed by fructose-bisphosphate aldolase, class II: GLW17_03435, GLW17_03490, GLW17_04165.
(5) Glycerone phosphate <=> D-Glyceraldehyde 3-phosphate. D-Glyceraldehyde 3-phosphate <=> Glycerone phosphate (R01015, EC 5.3.1.1). Catalysed by triosephosphate isomerase (TIM): GLW17_02850, GLW17_03445.
(6) D-Glyceraldehyde 3-phosphate <=> 3-Phospho-D-glyceroyl phosphate. D-Glyceraldehyde 3-phosphate + Orthophosphate + NAD+ <=> 3-Phospho-D-glyceroyl phosphate + NADH + H+ (R01061, EC 1.2.1.12). Catalysed by glyceraldehyde 3-phosphate dehydrogenase (phosphorylating): gap (GLW17_02860).
(7) 3-Phospho-D-glyceroyl phosphate <=> 3-Phospho-D-glycerate. ATP + 3-Phospho-D-glycerate <=> ADP + 3-Phospho-D-glyceroyl phosphate (R01512, EC 2.7.2.3). Catalysed by phosphoglycerate kinase: pgk (GLW17_02855).
(8) 3-Phospho-D-glycerate <=> 2-Phospho-D-glycerate. 2-Phospho-D-glycerate <=> 3-Phospho-D-glycerate (R01518, EC 5.4.2.11). Catalysed by 2,3-bisphosphoglycerate-dependent phosphoglycerate mutase: gpmA (GLW17_08060).
(9) 2-Phospho-D-glycerate <=> Phosphoenolpyruvate. 2-Phospho-D-glycerate <=> Phosphoenolpyruvate + H2O (R00658, EC 4.2.1.11). Catalysed by enolase 1/2/3: GLW17_02845.
(10) Phosphoenolpyruvate <=> Pyruvate. ATP + Pyruvate <=> ADP + Phosphoenolpyruvate (R00200, EC 2.7.1.40). Catalysed by pyruvate kinase: pyk (GLW17_10405).

## Deoxyribonucleotide biosynthesis, ADP/GDP/CDP/UDP => dATP/dGTP/dCTP/dUTP (module M00053, complete in this genome)
(1) ADP <=> dADP. dADP + Thioredoxin disulfide + H2O <=> Thioredoxin + ADP (R02017, EC 1.17.4.1). Catalysed by ribonucleoside-diphosphate reductase alpha chain: GLW17_00255, nrdE (GLW17_11250); ribonucleoside-diphosphate reductase beta chain: nrdF (GLW17_11255).
(2) dADP <=> dATP. ATP + dADP <=> ADP + dATP (R01137, EC 2.7.4.6). Catalysed by nucleoside-diphosphate kinase: GLW17_06590.
(3) New starting compound: GDP <=> dGDP. dGDP + Thioredoxin disulfide + H2O <=> GDP + Thioredoxin (R02019, EC 1.17.4.1). Catalysed by ribonucleoside-diphosphate reductase alpha chain: GLW17_00255, nrdE; ribonucleoside-diphosphate reductase beta chain: nrdF.
(4) dGDP <=> dGTP. ATP + dGDP <=> ADP + dGTP (R01857, EC 2.7.4.6). Catalysed by nucleoside-diphosphate kinase: GLW17_06590.
(5) New starting compound: CDP <=> dCDP. dCDP + Thioredoxin disulfide + H2O <=> Thioredoxin + CDP (R02024, EC 1.17.4.1). Catalysed by ribonucleoside-diphosphate reductase alpha chain: GLW17_00255, nrdE; ribonucleoside-diphosphate reductase beta chain: nrdF.
(6) dCDP <=> dCTP. ATP + dCDP <=> ADP + dCTP (R02326, EC 2.7.4.6). Catalysed by nucleoside-diphosphate kinase: GLW17_06590.
(7) New starting compound: UDP <=> dUDP. dUDP + Thioredoxin disulfide + H2O <=> Thioredoxin + UDP (R02018, EC 1.17.4.1). Catalysed by ribonucleoside-diphosphate reductase alpha chain: GLW17_00255, nrdE; ribonucleoside-diphosphate reductase beta chain: nrdF.
(8) dUDP <=> dUTP. ATP + dUDP <=> ADP + dUTP (R02331, EC 2.7.4.6). Catalysed by nucleoside-diphosphate kinase: GLW17_06590.

## Gluconeogenesis, oxaloacetate => fructose-6P (module M00003, complete in this genome)
(1) Oxaloacetate <=> Phosphoenolpyruvate. ATP + Oxaloacetate <=> ADP + Phosphoenolpyruvate + CO2 (R00341, EC 4.1.1.49). Catalysed by phosphoenolpyruvate carboxykinase (ATP): GLW17_08735.
(2) Phosphoenolpyruvate <=> 2-Phospho-D-glycerate. Reaction R00658 (GLW17_02845), as in step 9 of module M00001.
(3) 2-Phospho-D-glycerate <=> 3-Phospho-D-glycerate. Reaction R01518 (gpmA), as in step 8 of module M00001.
(4) 3-Phospho-D-glycerate <=> 3-Phospho-D-glyceroyl phosphate. Reaction R01512 (pgk), as in step 7 of module M00001.
(5) 3-Phospho-D-glyceroyl phosphate <=> D-Glyceraldehyde 3-phosphate. Reaction R01061 (gap), as in step 6 of module M00001.
(6) D-Glyceraldehyde 3-phosphate <=> Glycerone phosphate. Reaction R01015 (GLW17_02850, GLW17_03445), as in step 5 of module M00001.
(7) Glycerone phosphate + D-Glyceraldehyde 3-phosphate <=> D-Fructose 1,6-bisphosphate. Reaction R01068 (GLW17_03435, GLW17_03490, GLW17_04165), as in step 4 of module M00001.
(8) D-Fructose 1,6-bisphosphate <=> D-Fructose 6-phosphate. D-Fructose 1,6-bisphosphate + H2O <=> D-Fructose 6-phosphate + Orthophosphate (R00762, EC 3.1.3.11). Catalysed by fructose-1,6-bisphosphatase III: GLW17_06770.

## UDP-MurNAc biosynthesis, Fru-6P => UDP-MurNAc (module M00995, complete in this genome)
(1) D-Fructose 6-phosphate <=> D-Glucosamine 6-phosphate. L-Glutamine + D-Fructose 6-phosphate <=> L-Glutamate + D-Glucosamine 6-phosphate (R00768, EC 2.6.1.16). Catalysed by glutamine---fructose-6-phosphate transaminase (isomerizing): glmS (GLW17_01330).
(2) D-Glucosamine 6-phosphate <=> alpha-D-Glucosamine 1-phosphate. alpha-D-Glucosamine 1-phosphate <=> D-Glucosamine 6-phosphate (R02060, EC 5.4.2.10). Catalysed by phosphoglucosamine mutase: GLW17_00520.
(3) alpha-D-Glucosamine 1-phosphate <=> N-Acetyl-alpha-D-glucosamine 1-phosphate. Acetyl-CoA + alpha-D-Glucosamine 1-phosphate <=> CoA + N-Acetyl-alpha-D-glucosamine 1-phosphate (R05332, EC 2.3.1.157). Catalysed by bifunctional UDP-N-acetylglucosamine pyrophosphorylase / glucosamine-1-phosphate N-acetyltransferase: glmU (GLW17_06585).
(4) N-Acetyl-alpha-D-glucosamine 1-phosphate <=> UDP-N-acetyl-alpha-D-glucosamine. UTP + N-Acetyl-alpha-D-glucosamine 1-phosphate <=> Diphosphate + UDP-N-acetyl-alpha-D-glucosamine (R00416, EC 2.7.7.23). Catalysed by bifunctional UDP-N-acetylglucosamine pyrophosphorylase / glucosamine-1-phosphate N-acetyltransferase: glmU.
(5) UDP-N-acetyl-alpha-D-glucosamine <=> UDP-N-acetyl-3-(1-carboxyvinyl)-D-glucosamine. Phosphoenolpyruvate + UDP-N-acetyl-alpha-D-glucosamine <=> UDP-N-acetyl-3-(1-carboxyvinyl)-D-glucosamine + Orthophosphate (R00660, EC 2.5.1.7). Catalysed by UDP-N-acetylglucosamine 1-carboxyvinyltransferase: murA (GLW17_02770), GLW17_03485.
(6) UDP-N-acetyl-3-(1-carboxyvinyl)-D-glucosamine <=> UDP-N-acetylmuramate. UDP-N-acetylmuramate + NAD+ <=> UDP-N-acetyl-3-(1-carboxyvinyl)-D-glucosamine + NADH + H+ (R03191, EC 1.3.1.98). Catalysed by UDP-N-acetylmuramate dehydrogenase: murB (GLW17_11625). Alternatively: UDP-N-acetylmuramate + NADP+ <=> UDP-N-acetyl-3-(1-carboxyvinyl)-D-glucosamine + NADPH + H+ (R03192, EC 1.3.1.98). Catalysed by UDP-N-acetylmuramate dehydrogenase: murB.

## Threonine biosynthesis, aspartate => homoserine => threonine (module M00018, complete in this genome)
(1) L-Aspartate <=> 4-Phospho-L-aspartate. ATP + L-Aspartate <=> ADP + 4-Phospho-L-aspartate (R00480, EC 2.7.2.4). Catalysed by aspartate kinase: GLW17_03620.
(2) 4-Phospho-L-aspartate <=> L-Aspartate 4-semialdehyde. L-Aspartate 4-semialdehyde + Orthophosphate + NADP+ <=> 4-Phospho-L-aspartate + NADPH + H+ (R02291, EC 1.2.1.11). Catalysed by aspartate-semialdehyde dehydrogenase: GLW17_05420.
(3) L-Aspartate 4-semialdehyde <=> L-Homoserine. L-Homoserine + NAD+ <=> L-Aspartate 4-semialdehyde + NADH + H+ (R01773, EC 1.1.1.3). Catalysed by homoserine dehydrogenase: GLW17_02480. Alternatively: L-Homoserine + NADP+ <=> L-Aspartate 4-semialdehyde + NADPH + H+ (R01775, EC 1.1.1.3). Catalysed by homoserine dehydrogenase: GLW17_02480.
(4) L-Homoserine <=> O-Phospho-L-homoserine. ATP + L-Homoserine <=> ADP + O-Phospho-L-homoserine (R01771, EC 2.7.1.39). Catalysed by homoserine kinase: GLW17_02475.
(5) O-Phospho-L-homoserine <=> L-Threonine. O-Phospho-L-homoserine + H2O <=> L-Threonine + Orthophosphate (R01466, EC 4.2.3.1). Catalysed by threonine synthase: GLW17_01355.

## Pyrimidine deoxyribonucleotide biosynthesis, UDP => dTTP (module M00938, complete in this genome)
(1) UDP <=> dUDP. Reaction R02018 (GLW17_00255, nrdE, nrdF), as in step 7 of module M00053.
(2) dUDP <=> dUTP. Reaction R02331 (GLW17_06590), as in step 8 of module M00053.
(3) dUTP <=> dUMP. dUTP + H2O <=> dUMP + Diphosphate (R02100, EC 3.6.1.23). Catalysed by dUTP diphosphatase: GLW17_06725.
(4) dUMP <=> dTMP. dUMP + 5,10-Methylenetetrahydrofolate <=> Dihydrofolate + dTMP (R02101, EC 2.1.1.45). Catalysed by thymidylate synthase: GLW17_01860.
(5) dTMP <=> dTDP. ATP + dTMP <=> ADP + dTDP (R02094, EC 2.7.4.9). Catalysed by dTMP kinase: GLW17_09790.
(6) dTDP <=> dTTP. ATP + dTDP <=> ADP + dTTP (R02093, EC 2.7.4.6). Catalysed by nucleoside-diphosphate kinase: GLW17_06590.

## Guanine ribonucleotide biosynthesis, IMP => GDP,GTP (module M00050, complete in this genome)
(1) IMP <=> Xanthosine 5'-phosphate. IMP + NAD+ + H2O <=> Xanthosine 5'-phosphate + NADH + H+ (R01130, EC 1.1.1.205). Catalysed by IMP dehydrogenase: guaB (GLW17_06975).
(2) Xanthosine 5'-phosphate <=> GMP. ATP + Xanthosine 5'-phosphate + Ammonia <=> AMP + Diphosphate + GMP (R01230, EC 6.3.5.2). Catalysed by GMP synthase (glutamine-hydrolysing): guaA (GLW17_07985). Alternatively: ATP + Xanthosine 5'-phosphate + L-Glutamine + H2O <=> AMP + Diphosphate + GMP + L-Glutamate (R01231, EC 6.3.5.2). Catalysed by GMP synthase (glutamine-hydrolysing): guaA.
(3) GMP <=> GDP. ATP + GMP <=> ADP + GDP (R00332, EC 2.7.4.8). Catalysed by guanylate kinase: GLW17_06530.
(4) GDP <=> GTP. ATP + GDP <=> ADP + GTP (R00330, EC 2.7.4.6). Catalysed by nucleoside-diphosphate kinase: GLW17_06590.

## Pyrimidine ribonucleotide biosynthesis, UMP => UDP/UTP,CDP/CTP (module M00052, complete in this genome)
(1) UMP <=> UDP. ATP + UMP <=> ADP + UDP (R00158, EC 2.7.4.22). Catalysed by uridylate kinase: GLW17_10980.
(2) UDP <=> UTP. ATP + UDP <=> ADP + UTP (R00156, EC 2.7.4.6). Catalysed by nucleoside-diphosphate kinase: GLW17_06590.
(3) UTP <=> CTP. ATP + UTP + Ammonia <=> ADP + Orthophosphate + CTP (R00571, EC 6.3.4.2). Catalysed by CTP synthase: GLW17_03495. Alternatively: ATP + UTP + L-Glutamine + H2O <=> ADP + Orthophosphate + CTP + L-Glutamate (R00573, EC 6.3.4.2). Catalysed by CTP synthase: GLW17_03495.
(4) CTP <=> CDP. ATP + CDP <=> ADP + CTP (R00570, EC 2.7.4.6). Catalysed by nucleoside-diphosphate kinase: GLW17_06590.

## Pentose phosphate pathway, oxidative phase, glucose-6P => ribulose-5P (module M00006, complete in this genome)
(1) beta-D-Glucose 6-phosphate <=> D-Glucono-1,5-lactone 6-phosphate. beta-D-Glucose 6-phosphate + NADP+ <=> D-Glucono-1,5-lactone 6-phosphate + NADPH + H+ (R02736, EC 1.1.1.363, 1.1.1.49). Catalysed by glucose-6-phosphate 1-dehydrogenase: GLW17_10080. Alternatively: beta-D-Glucose 6-phosphate + NAD+ <=> D-Glucono-1,5-lactone 6-phosphate + NADH + H+ (R10907, EC 1.1.1.363). Catalysed by glucose-6-phosphate 1-dehydrogenase: GLW17_10080.
(2) D-Glucono-1,5-lactone 6-phosphate <=> 6-Phospho-D-gluconate. D-Glucono-1,5-lactone 6-phosphate + H2O <=> 6-Phospho-D-gluconate (R02035, EC 3.1.1.31). Catalysed by 6-phosphogluconolactonase: GLW17_09025.
(3) 6-Phospho-D-gluconate <=> D-Ribulose 5-phosphate. 6-Phospho-D-gluconate + NADP+ <=> D-Ribulose 5-phosphate + CO2 + NADPH + H+ (R01528, EC 1.1.1.44). Catalysed by 6-phosphogluconate dehydrogenase: gnd (GLW17_04085), gndA (GLW17_10445). Alternatively: 6-Phospho-D-gluconate + NAD+ <=> D-Ribulose 5-phosphate + CO2 + NADH + H+ (R10221, EC 1.1.1.343). Catalysed by 6-phosphogluconate dehydrogenase: gnd, gndA.

## Adenine ribonucleotide biosynthesis, IMP => ADP,ATP (module M00049, complete in this genome)
(1) IMP <=> N6-(1,2-Dicarboxyethyl)-AMP. GTP + IMP + L-Aspartate <=> GDP + Orthophosphate + N6-(1,2-Dicarboxyethyl)-AMP (R01135, EC 6.3.4.4). Catalysed by adenylosuccinate synthase: GLW17_06765.
(2) N6-(1,2-Dicarboxyethyl)-AMP <=> AMP. N6-(1,2-Dicarboxyethyl)-AMP <=> Fumarate + AMP (R01083, EC 4.3.2.2). Catalysed by adenylosuccinate lyase: purB (GLW17_01585).
(3) AMP <=> ADP. ATP + AMP <=> 2 ADP (R00127, EC 2.7.4.3). Catalysed by adenylate kinase: GLW17_08215.
(4) ADP <=> ATP. ATP + NDP <=> ADP + Nucleoside triphosphate (R00331, EC 2.7.4.6). Catalysed by nucleoside-diphosphate kinase: GLW17_06590.

## C1-unit interconversion, prokaryotes (module M00140, complete in this genome)
(1) Tetrahydrofolate <=> 5,10-Methylenetetrahydrofolate. 5,10-Methylenetetrahydrofolate + Glycine + H2O <=> Tetrahydrofolate + L-Serine (R00945, EC 2.1.2.1). Catalysed by glycine hydroxymethyltransferase: GLW17_06065.
(2) 5,10-Methylenetetrahydrofolate <=> 5,10-Methenyltetrahydrofolate. 5,10-Methylenetetrahydrofolate + NADP+ <=> 5,10-Methenyltetrahydrofolate + NADPH (R01220, EC 1.5.1.5). Catalysed by methylenetetrahydrofolate dehydrogenase (NADP+) / methenyltetrahydrofolate cyclohydrolase: GLW17_09950.
(3) 5,10-Methenyltetrahydrofolate <=> 10-Formyltetrahydrofolate. 5,10-Methenyltetrahydrofolate + H2O <=> 10-Formyltetrahydrofolate + H+ (R01655, EC 3.5.4.9). Catalysed by methylenetetrahydrofolate dehydrogenase (NADP+) / methenyltetrahydrofolate cyclohydrolase: GLW17_09950.
(4) 10-Formyltetrahydrofolate <=> Tetrahydrofolate. Tetrahydrofolate + Formate + ATP <=> ADP + Orthophosphate + 10-Formyltetrahydrofolate (R00943, EC 6.3.4.3). Catalysed by formate--tetrahydrofolate ligase: GLW17_00860.

## Coenzyme A biosynthesis, pantothenate => CoA (module M00120, complete in this genome)
(1) Pantothenate <=> D-4'-Phosphopantothenate. ATP + Pantothenate <=> ADP + D-4'-Phosphopantothenate (R03018, EC 2.7.1.33). Catalysed by type I pantothenate kinase: GLW17_07990.
(2) D-4'-Phosphopantothenate <=> (R)-4'-Phosphopantothenoyl-L-cysteine. CTP + D-4'-Phosphopantothenate + L-Cysteine <=> CMP + Diphosphate + (R)-4'-Phosphopantothenoyl-L-cysteine (R04231, EC 6.3.2.5). Catalysed by phosphopantothenate---cysteine ligase (CTP): coaB (GLW17_03035).
(3) (R)-4'-Phosphopantothenoyl-L-cysteine <=> Pantetheine 4'-phosphate. (R)-4'-Phosphopantothenoyl-L-cysteine <=> Pantetheine 4'-phosphate + CO2 (R03269, EC 4.1.1.36). Catalysed by phosphopantothenoylcysteine decarboxylase: coaC (GLW17_03040).
(4) Pantetheine 4'-phosphate <=> Dephospho-CoA. ATP + Pantetheine 4'-phosphate <=> Diphosphate + Dephospho-CoA (R03035, EC 2.7.7.3). Catalysed by pantetheine-phosphate adenylyltransferase: coaD (GLW17_01495).
(5) Dephospho-CoA <=> CoA. ATP + Dephospho-CoA <=> ADP + CoA (R00130, EC 2.7.1.24). Catalysed by dephospho-CoA kinase: GLW17_01435.

## Betaine biosynthesis, choline => betaine (module M00555, complete in this genome)
(1) Choline <=> Betaine aldehyde. Choline + NAD+ <=> Betaine aldehyde + NADH + H+ (R08557, EC 1.1.1.1). Catalysed by choline dehydrogenase: GLW17_04555. Alternatively: Choline + NADP+ <=> Betaine aldehyde + NADPH + H+ (R08558, EC 1.1.1.1). Catalysed by choline dehydrogenase: GLW17_04555.
(2) Betaine aldehyde <=> Betaine. Betaine aldehyde + NAD+ + H2O <=> Betaine + NADH + 2 H+ (R02565, EC 1.2.1.8). Catalysed by betaine-aldehyde dehydrogenase: betB (GLW17_04560). Alternatively: Betaine aldehyde + NADP+ + H2O <=> Betaine + NADPH + 2 H+ (R02566, EC 1.2.1.8). Catalysed by betaine-aldehyde dehydrogenase: betB.

## Fatty acid biosynthesis, initiation (module M00082, complete in this genome)
(1) Acetyl-CoA <=> Malonyl-CoA. ATP + Acetyl-CoA + HCO3- <=> ADP + Orthophosphate + Malonyl-CoA (R00742, EC 6.4.1.2). Catalysed by acetyl-CoA carboxylase, biotin carboxylase subunit: GLW17_11145; acetyl-CoA carboxylase carboxyl transferase subunit alpha: GLW17_11155; acetyl-CoA carboxylase carboxyl transferase subunit beta: GLW17_11150; acetyl-CoA carboxylase biotin carboxyl carrier protein: accB (GLW17_11135).
(2) Malonyl-CoA <=> Malonyl-[acyl-carrier protein]. Malonyl-CoA + Acyl-carrier protein <=> CoA + Malonyl-[acyl-carrier protein] (R01626, EC 2.3.1.39). Catalysed by [acyl-carrier-protein] S-malonyltransferase: fabD (GLW17_11120).
(3) From the substrate of step 1: Acetyl-CoA <=> Acetyl-[acyl-carrier protein]. Reaction R01624. No gene is listed for this step.
(4) Acetyl-[acyl-carrier protein] + Malonyl-[acyl-carrier protein] <=> Acetoacetyl-[acp]. Reaction R04355 (fabF), as in step 1 of module M00083.
- Alternative to steps 3-4: Acetyl-CoA + Malonyl-[acyl-carrier protein] <=> Acetoacetyl-[acp]. Acetyl-CoA + Malonyl-[acyl-carrier protein] <=> Acetoacetyl-[acp] + CoA + CO2 (R10707, EC 2.3.1.180). Catalysed by 3-oxoacyl-[acyl-carrier-protein] synthase III: fabH (GLW17_11110).

## Pyruvate oxidation, pyruvate => acetyl-CoA (module M00307, complete in this genome)
(1) Pyruvate + Thiamin diphosphate => 2-(alpha-Hydroxyethyl)thiamine diphosphate. Pyruvate + Thiamin diphosphate <=> 2-(alpha-Hydroxyethyl)thiamine diphosphate + CO2 (R00014, EC 1.2.4.1). Catalysed by pyruvate dehydrogenase E1 component subunit alpha: pdhA (GLW17_01565); pyruvate dehydrogenase E1 component subunit beta: GLW17_01560.
(2) 2-(alpha-Hydroxyethyl)thiamine diphosphate + Enzyme N6-(lipoyl)lysine <=> [Dihydrolipoyllysine-residue acetyltransferase] S-acetyldihydrolipoyllysine + Thiamin diphosphate (R03270, EC 1.2.4.1). Catalysed by pyruvate dehydrogenase E1 component subunit alpha: pdhA; pyruvate dehydrogenase E1 component subunit beta: GLW17_01560.
(3) [Dihydrolipoyllysine-residue acetyltransferase] S-acetyldihydrolipoyllysine => Acetyl-CoA + Enzyme N6-(dihydrolipoyl)lysine. Acetyl-CoA + Enzyme N6-(dihydrolipoyl)lysine <=> CoA + [Dihydrolipoyllysine-residue acetyltransferase] S-acetyldihydrolipoyllysine (R02569, EC 2.3.1.12). Catalysed by pyruvate dehydrogenase E2 component (dihydrolipoyllysine-residue acetyltransferase): GLW17_01555.
- Alternative to steps 1-3: Pyruvate <=> Acetyl-CoA. Pyruvate + CoA + NAD+ <=> Acetyl-CoA + CO2 + NADH + H+ (R00209, EC 1.2.1.104). Catalysed by pyruvate dehydrogenase E1 component subunit alpha: pdhA; pyruvate dehydrogenase E1 component subunit beta: GLW17_01560; dihydrolipoyl dehydrogenase: lpdA (GLW17_01550); pyruvate dehydrogenase E2 component (dihydrolipoyllysine-residue acetyltransferase): GLW17_01555. Alternatively: 2 Reduced ferredoxin + Acetyl-CoA + CO2 + 2 H+ <=> 2 Oxidized ferredoxin + Pyruvate + CoA (R01196, EC 1.2.7.1). Catalysed by pyruvate-ferredoxin/flavodoxin oxidoreductase: nifJ (GLW17_09440). Alternatively: Pyruvate + CoA + Oxidized flavodoxin <=> Acetyl-CoA + CO2 + Reduced flavodoxin (R10866, EC 1.2.8.1). Catalysed by pyruvate-ferredoxin/flavodoxin oxidoreductase: nifJ.
(4) Enzyme N6-(dihydrolipoyl)lysine <=> Enzyme N6-(lipoyl)lysine. Enzyme N6-(dihydrolipoyl)lysine + NAD+ <=> Enzyme N6-(lipoyl)lysine + NADH + H+ (R07618, EC 1.8.1.4). Catalysed by dihydrolipoyl dehydrogenase: lpdA.

## Thiamine salvage pathway, HMP/HET => TMP (module M00899, complete in this genome)
(1) 5-(2-Hydroxyethyl)-4-methylthiazole <=> 4-Methyl-5-(2-phosphooxyethyl)thiazole. ATP + 5-(2-Hydroxyethyl)-4-methylthiazole <=> ADP + 4-Methyl-5-(2-phosphooxyethyl)thiazole (R04448, EC 2.7.1.50). Catalysed by hydroxyethylthiazole kinase: GLW17_06560.
(2) New starting compound: 4-Amino-5-hydroxymethyl-2-methylpyrimidine <=> 4-Amino-2-methyl-5-(phosphooxymethyl)pyrimidine. ATP + 4-Amino-5-hydroxymethyl-2-methylpyrimidine <=> ADP + 4-Amino-2-methyl-5-(phosphooxymethyl)pyrimidine (R03471, EC 2.7.1.49). Catalysed by hydroxymethylpyrimidine/phosphomethylpyrimidine kinase: thiD (GLW17_06550).
(3) 4-Amino-2-methyl-5-(phosphooxymethyl)pyrimidine <=> 4-Amino-5-hydroxymethyl-2-methylpyrimidine diphosphate. ATP + 4-Amino-2-methyl-5-(phosphooxymethyl)pyrimidine <=> ADP + 4-Amino-5-hydroxymethyl-2-methylpyrimidine diphosphate (R04509, EC 2.7.4.7). Catalysed by hydroxymethylpyrimidine/phosphomethylpyrimidine kinase: thiD.
(4) 4-Amino-5-hydroxymethyl-2-methylpyrimidine diphosphate + 4-Methyl-5-(2-phosphooxyethyl)thiazole <=> Thiamin monophosphate. 4-Amino-5-hydroxymethyl-2-methylpyrimidine diphosphate + 4-Methyl-5-(2-phosphooxyethyl)thiazole <=> Diphosphate + Thiamin monophosphate (R03223, EC 2.5.1.3). Catalysed by thiamine-phosphate pyrophosphorylase: GLW17_06555.

## C10-C20 isoprenoid biosynthesis, bacteria (module M00364, complete in this genome)
(1) Dimethylallyl diphosphate + Isopentenyl diphosphate <=> Geranyl diphosphate. Dimethylallyl diphosphate + Isopentenyl diphosphate <=> Diphosphate + Geranyl diphosphate (R01658, EC 2.5.1.1). Catalysed by geranylgeranyl diphosphate synthase, type II: GLW17_09965.
(2) Geranyl diphosphate + Isopentenyl diphosphate <=> trans,trans-Farnesyl diphosphate. Geranyl diphosphate + Isopentenyl diphosphate <=> Diphosphate + trans,trans-Farnesyl diphosphate (R02003, EC 2.5.1.10). Catalysed by geranylgeranyl diphosphate synthase, type II: GLW17_09965.
(3) trans,trans-Farnesyl diphosphate + Isopentenyl diphosphate <=> Geranylgeranyl diphosphate. trans,trans-Farnesyl diphosphate + Isopentenyl diphosphate <=> Diphosphate + Geranylgeranyl diphosphate (R02061, EC 2.5.1.29). Catalysed by geranylgeranyl diphosphate synthase, type II: GLW17_09965.

## Proline biosynthesis, glutamate => proline (module M00015, complete in this genome)
(1) L-Glutamate <=> L-Glutamyl 5-phosphate. ATP + L-Glutamate <=> ADP + L-Glutamyl 5-phosphate (R00239, EC 2.7.2.11). Catalysed by glutamate 5-kinase: proB (GLW17_06740).
(2) L-Glutamyl 5-phosphate <=> L-Glutamate 5-semialdehyde. L-Glutamate 5-semialdehyde + Orthophosphate + NADP+ <=> L-Glutamyl 5-phosphate + NADPH + H+ (R03313, EC 1.2.1.41). Catalysed by glutamate-5-semialdehyde dehydrogenase: GLW17_06745.
(3) L-Glutamate 5-semialdehyde <=> (S)-1-Pyrroline-5-carboxylate. L-Glutamate 5-semialdehyde <=> (S)-1-Pyrroline-5-carboxylate + H2O (R03314). Non-enzymatic.
(4) (S)-1-Pyrroline-5-carboxylate <=> L-Proline. L-Proline + NADP+ <=> (S)-1-Pyrroline-5-carboxylate + NADPH + H+ (R01251, EC 1.5.1.2). Catalysed by pyrroline-5-carboxylate reductase: proC (GLW17_05955).

## UDP-Glc biosynthesis, Glc => UDP-Glc (module M00549, complete in this genome)
(1) alpha-D-Glucose <=> alpha-D-Glucose 6-phosphate. Reaction R01786 (GLW17_10875), as in step 1 of module M00001.
(2) alpha-D-Glucose 6-phosphate <=> D-Glucose 1-phosphate. D-Glucose 1-phosphate <=> alpha-D-Glucose 6-phosphate (R00959, EC 5.4.2.2). Catalysed by phosphoglucomutase: GLW17_02490.
(3) D-Glucose 1-phosphate <=> UDP-glucose. UTP + D-Glucose 1-phosphate <=> Diphosphate + UDP-glucose (R00289, EC 2.7.7.9). Catalysed by UTP--glucose-1-phosphate uridylyltransferase: galU (GLW17_02575), galU (GLW17_04225).

## Arginine biosynthesis, ornithine => arginine (module M00844, complete in this genome)
(1) Carbamoyl phosphate + L-Ornithine <=> L-Citrulline. Carbamoyl phosphate + L-Ornithine <=> Orthophosphate + L-Citrulline (R01398, EC 2.1.3.3). Catalysed by ornithine carbamoyltransferase: argF (GLW17_07180).
(2) L-Citrulline + L-Aspartate <=> N-(L-Arginino)succinate. ATP + L-Citrulline + L-Aspartate <=> AMP + Diphosphate + N-(L-Arginino)succinate (R01954, EC 6.3.4.5). Catalysed by argininosuccinate synthase: GLW17_00240.
(3) N-(L-Arginino)succinate <=> L-Arginine + Fumarate. N-(L-Arginino)succinate <=> Fumarate + L-Arginine (R01086, EC 4.3.2.1). Catalysed by argininosuccinate lyase: argH (GLW17_00235).

## Cysteine biosynthesis, serine => cysteine (module M00021, complete in this genome)
(1) L-Serine <=> O-Acetyl-L-serine. L-Serine + Acetyl-CoA <=> O-Acetyl-L-serine + CoA (R00586, EC 2.3.1.30). Catalysed by serine O-acetyltransferase: GLW17_09250.
(2) O-Acetyl-L-serine + Hydrogen sulfide <=> L-Cysteine. O-Acetyl-L-serine + Hydrogen sulfide <=> L-Cysteine + Acetate (R00897, EC 2.5.1.47). Catalysed by cysteine synthase: cysK (GLW17_09225).

## Phosphate acetyltransferase-acetate kinase pathway, acetyl-CoA => acetate (module M00579, complete in this genome)
(1) Acetyl-CoA <=> Acetyl phosphate. Acetyl-CoA + Orthophosphate <=> CoA + Acetyl phosphate (R00230, EC 2.3.1.8). Catalysed by phosphate acetyltransferase: pta (GLW17_11600).
(2) Acetyl phosphate <=> Acetate. ATP + Acetate <=> ADP + Acetyl phosphate (R00315, EC 2.7.2.1). Catalysed by acetate kinase: GLW17_05780.

## Pentose phosphate pathway (Pentose phosphate cycle) (module M00004, partly present)
(1) beta-D-Glucose 6-phosphate <=> D-Glucono-1,5-lactone 6-phosphate. Reaction R02736 (GLW17_10080), as in step 1 of module M00006. Alternatively: Reaction R10907 (GLW17_10080), as in step 1 of module M00006.
